The Consensus Genome-Scale Metabolic Model of Yeast (hongzhonglu/Unified_Yeast_GEMs_Database): Reactions with no subsystem (part 3 of 11)
Organism: Saccharomyces cerevisiae S288C
2000 reactions and 709 genes.

reaction | equation | compartment | EC | gene rule | PMID
inositolphosphotransferase (PI (1-18:1, 2-16:1) MIPC-C (C26)) | mannosylinositol phosphorylceramide C (C26) [Golgi] + 1-phosphatidyl-1D-myo-inositol (1-18:1, 2-16:1) [Golgi membrane] -> inositol phosphomannosylinositol phosphoceramide C (C26) [Golgi] + diglyceride (1-18:1, 2-16:1) [Golgi membrane] | several | 2.-.-.- | IPT1 [YDR072C] | -
inositolphosphotransferase (PI (1-16:0, 2-18:1) MIPC-C (C26)) | mannosylinositol phosphorylceramide C (C26) [Golgi] + 1-phosphatidyl-1D-myo-inositol (1-16:0, 2-18:1) [Golgi membrane] -> inositol phosphomannosylinositol phosphoceramide C (C26) [Golgi] + diglyceride (1-16:0, 2-18:1) [Golgi membrane] | several | 2.-.-.- | IPT1 [YDR072C] | -
inositolphosphotransferase (PI (1-16:1, 2-18:1) MIPC-C (C26)) | mannosylinositol phosphorylceramide C (C26) [Golgi] + 1-phosphatidyl-1D-myo-inositol (1-16:1, 2-18:1) [Golgi membrane] -> inositol phosphomannosylinositol phosphoceramide C (C26) [Golgi] + diglyceride (1-16:1, 2-18:1) [Golgi membrane] | several | 2.-.-.- | IPT1 [YDR072C] | -
inositolphosphotransferase (PI (1-18:0, 2-18:1) MIPC-C (C26)) | mannosylinositol phosphorylceramide C (C26) [Golgi] + 1-phosphatidyl-1D-myo-inositol (1-18:0, 2-18:1) [Golgi membrane] -> inositol phosphomannosylinositol phosphoceramide C (C26) [Golgi] + diglyceride (1-18:0, 2-18:1) [Golgi membrane] | several | 2.-.-.- | IPT1 [YDR072C] | -
inositolphosphotransferase (PI (1-18:1, 2-18:1) MIPC-C (C26)) | mannosylinositol phosphorylceramide C (C26) [Golgi] + 1-phosphatidyl-1D-myo-inositol (1-18:1, 2-18:1) [Golgi membrane] -> inositol phosphomannosylinositol phosphoceramide C (C26) [Golgi] + diglyceride (1-18:1, 2-18:1) [Golgi membrane] | several | 2.-.-.- | IPT1 [YDR072C] | -
mannosylinositol phosphorylceramide C (C26) [Golgi] SLIME rxn | mannosylinositol phosphorylceramide C (C26) [Golgi] -> 1.11646 mannosylinositol phosphorylceramide backbone [Golgi] + 0.284483 C18:0 chain [cytoplasm] + 0.396698 C26:0 chain [cytoplasm] | several | - | - | -
MIPC transport | mannosylinositol phosphorylceramide C (C26) [Golgi] <-> mannosylinositol phosphorylceramide C (C26) [endoplasmic reticulum] | several | - | - | -
MIPC synthase | GDP-alpha-D-mannose + inositol-P-ceramide D (C24) -> GDP + mannosylinositol phosphorylceramide D (C24) | Golgi | 2.-.-.-, 2.4.-.- | CSG2 [YBR036C] and SUR1 [YPL057C] | -
inositolphosphotransferase (PI (1-16:0, 2-16:1) MIPC-D (C24)) | mannosylinositol phosphorylceramide D (C24) [Golgi] + 1-phosphatidyl-1D-myo-inositol (1-16:0, 2-16:1) [Golgi membrane] -> inositol phosphomannosylinositol phosphoceramide D (C24) [Golgi] + diglyceride (1-16:0, 2-16:1) [Golgi membrane] | several | 2.-.-.- | IPT1 [YDR072C] | -
inositol phosphomannosylinositol phosphoceramide D (C24) [Golgi] SLIME rxn | inositol phosphomannosylinositol phosphoceramide D (C24) [Golgi] -> 1.34653 inositol phosphomannosylinositol phosphoceramide backbone [Golgi] + 0.284483 C18:0 chain [cytoplasm] + 0.368644 C24:0 chain [cytoplasm] | several | - | - | -
M(IP)2C transport | inositol phosphomannosylinositol phosphoceramide D (C24) [Golgi] <-> inositol phosphomannosylinositol phosphoceramide D (C24) [endoplasmic reticulum] | several | - | - | -
inositolphosphotransferase (PI (1-16:1, 2-16:1) MIPC-D (C24)) | mannosylinositol phosphorylceramide D (C24) [Golgi] + 1-phosphatidyl-1D-myo-inositol (1-16:1, 2-16:1) [Golgi membrane] -> inositol phosphomannosylinositol phosphoceramide D (C24) [Golgi] + diglyceride (1-16:1, 2-16:1) [Golgi membrane] | several | 2.-.-.- | IPT1 [YDR072C] | -
inositolphosphotransferase (PI (1-18:0, 2-16:1) MIPC-D (C24)) | mannosylinositol phosphorylceramide D (C24) [Golgi] + 1-phosphatidyl-1D-myo-inositol (1-18:0, 2-16:1) [Golgi membrane] -> inositol phosphomannosylinositol phosphoceramide D (C24) [Golgi] + diglyceride (1-18:0, 2-16:1) [Golgi membrane] | several | 2.-.-.- | IPT1 [YDR072C] | -
inositolphosphotransferase (PI (1-18:1, 2-16:1) MIPC-D (C24)) | mannosylinositol phosphorylceramide D (C24) [Golgi] + 1-phosphatidyl-1D-myo-inositol (1-18:1, 2-16:1) [Golgi membrane] -> inositol phosphomannosylinositol phosphoceramide D (C24) [Golgi] + diglyceride (1-18:1, 2-16:1) [Golgi membrane] | several | 2.-.-.- | IPT1 [YDR072C] | -
inositolphosphotransferase (PI (1-16:0, 2-18:1) MIPC-D (C24)) | mannosylinositol phosphorylceramide D (C24) [Golgi] + 1-phosphatidyl-1D-myo-inositol (1-16:0, 2-18:1) [Golgi membrane] -> inositol phosphomannosylinositol phosphoceramide D (C24) [Golgi] + diglyceride (1-16:0, 2-18:1) [Golgi membrane] | several | 2.-.-.- | IPT1 [YDR072C] | -
inositolphosphotransferase (PI (1-16:1, 2-18:1) MIPC-D (C24)) | mannosylinositol phosphorylceramide D (C24) [Golgi] + 1-phosphatidyl-1D-myo-inositol (1-16:1, 2-18:1) [Golgi membrane] -> inositol phosphomannosylinositol phosphoceramide D (C24) [Golgi] + diglyceride (1-16:1, 2-18:1) [Golgi membrane] | several | 2.-.-.- | IPT1 [YDR072C] | -
inositolphosphotransferase (PI (1-18:0, 2-18:1) MIPC-D (C24)) | mannosylinositol phosphorylceramide D (C24) [Golgi] + 1-phosphatidyl-1D-myo-inositol (1-18:0, 2-18:1) [Golgi membrane] -> inositol phosphomannosylinositol phosphoceramide D (C24) [Golgi] + diglyceride (1-18:0, 2-18:1) [Golgi membrane] | several | 2.-.-.- | IPT1 [YDR072C] | -
inositolphosphotransferase (PI (1-18:1, 2-18:1) MIPC-D (C24)) | mannosylinositol phosphorylceramide D (C24) [Golgi] + 1-phosphatidyl-1D-myo-inositol (1-18:1, 2-18:1) [Golgi membrane] -> inositol phosphomannosylinositol phosphoceramide D (C24) [Golgi] + diglyceride (1-18:1, 2-18:1) [Golgi membrane] | several | 2.-.-.- | IPT1 [YDR072C] | -
mannosylinositol phosphorylceramide D (C24) [Golgi] SLIME rxn | mannosylinositol phosphorylceramide D (C24) [Golgi] -> 1.1044 mannosylinositol phosphorylceramide backbone [Golgi] + 0.284483 C18:0 chain [cytoplasm] + 0.368644 C24:0 chain [cytoplasm] | several | - | - | -
MIPC transport | mannosylinositol phosphorylceramide D (C24) [Golgi] <-> mannosylinositol phosphorylceramide D (C24) [endoplasmic reticulum] | several | - | - | -
MIPC synthase | GDP-alpha-D-mannose + inositol-P-ceramide D (C26) -> GDP + mannosylinositol phosphorylceramide D (C26) | Golgi | 2.-.-.-, 2.4.-.- | CSG2 [YBR036C] and SUR1 [YPL057C] | -
inositolphosphotransferase (PI (1-16:0, 2-16:1) MIPC-D (C26)) | mannosylinositol phosphorylceramide D (C26) [Golgi] + 1-phosphatidyl-1D-myo-inositol (1-16:0, 2-16:1) [Golgi membrane] -> inositol phosphomannosylinositol phosphoceramide D (C26) [Golgi] + diglyceride (1-16:0, 2-16:1) [Golgi membrane] | several | 2.-.-.- | IPT1 [YDR072C] | -
inositol phosphomannosylinositol phosphoceramide D (C26) [Golgi] SLIME rxn | inositol phosphomannosylinositol phosphoceramide D (C26) [Golgi] -> 1.37458 inositol phosphomannosylinositol phosphoceramide backbone [Golgi] + 0.284483 C18:0 chain [cytoplasm] + 0.396698 C26:0 chain [cytoplasm] | several | - | - | -
M(IP)2C transport | inositol phosphomannosylinositol phosphoceramide D (C26) [Golgi] <-> inositol phosphomannosylinositol phosphoceramide D (C26) [endoplasmic reticulum] | several | - | - | -
inositolphosphotransferase (PI (1-16:1, 2-16:1) MIPC-D (C26)) | mannosylinositol phosphorylceramide D (C26) [Golgi] + 1-phosphatidyl-1D-myo-inositol (1-16:1, 2-16:1) [Golgi membrane] -> inositol phosphomannosylinositol phosphoceramide D (C26) [Golgi] + diglyceride (1-16:1, 2-16:1) [Golgi membrane] | several | 2.-.-.- | IPT1 [YDR072C] | -
inositolphosphotransferase (PI (1-18:0, 2-16:1) MIPC-D (C26)) | mannosylinositol phosphorylceramide D (C26) [Golgi] + 1-phosphatidyl-1D-myo-inositol (1-18:0, 2-16:1) [Golgi membrane] -> inositol phosphomannosylinositol phosphoceramide D (C26) [Golgi] + diglyceride (1-18:0, 2-16:1) [Golgi membrane] | several | 2.-.-.- | IPT1 [YDR072C] | -
inositolphosphotransferase (PI (1-18:1, 2-16:1) MIPC-D (C26)) | mannosylinositol phosphorylceramide D (C26) [Golgi] + 1-phosphatidyl-1D-myo-inositol (1-18:1, 2-16:1) [Golgi membrane] -> inositol phosphomannosylinositol phosphoceramide D (C26) [Golgi] + diglyceride (1-18:1, 2-16:1) [Golgi membrane] | several | 2.-.-.- | IPT1 [YDR072C] | -
inositolphosphotransferase (PI (1-16:0, 2-18:1) MIPC-D (C26)) | mannosylinositol phosphorylceramide D (C26) [Golgi] + 1-phosphatidyl-1D-myo-inositol (1-16:0, 2-18:1) [Golgi membrane] -> inositol phosphomannosylinositol phosphoceramide D (C26) [Golgi] + diglyceride (1-16:0, 2-18:1) [Golgi membrane] | several | 2.-.-.- | IPT1 [YDR072C] | -
inositolphosphotransferase (PI (1-16:1, 2-18:1) MIPC-D (C26)) | mannosylinositol phosphorylceramide D (C26) [Golgi] + 1-phosphatidyl-1D-myo-inositol (1-16:1, 2-18:1) [Golgi membrane] -> inositol phosphomannosylinositol phosphoceramide D (C26) [Golgi] + diglyceride (1-16:1, 2-18:1) [Golgi membrane] | several | 2.-.-.- | IPT1 [YDR072C] | -
inositolphosphotransferase (PI (1-18:0, 2-18:1) MIPC-D (C26)) | mannosylinositol phosphorylceramide D (C26) [Golgi] + 1-phosphatidyl-1D-myo-inositol (1-18:0, 2-18:1) [Golgi membrane] -> inositol phosphomannosylinositol phosphoceramide D (C26) [Golgi] + diglyceride (1-18:0, 2-18:1) [Golgi membrane] | several | 2.-.-.- | IPT1 [YDR072C] | -
inositolphosphotransferase (PI (1-18:1, 2-18:1) MIPC-D (C26)) | mannosylinositol phosphorylceramide D (C26) [Golgi] + 1-phosphatidyl-1D-myo-inositol (1-18:1, 2-18:1) [Golgi membrane] -> inositol phosphomannosylinositol phosphoceramide D (C26) [Golgi] + diglyceride (1-18:1, 2-18:1) [Golgi membrane] | several | 2.-.-.- | IPT1 [YDR072C] | -
mannosylinositol phosphorylceramide D (C26) [Golgi] SLIME rxn | mannosylinositol phosphorylceramide D (C26) [Golgi] -> 1.13246 mannosylinositol phosphorylceramide backbone [Golgi] + 0.284483 C18:0 chain [cytoplasm] + 0.396698 C26:0 chain [cytoplasm] | several | - | - | -
MIPC transport | mannosylinositol phosphorylceramide D (C26) [Golgi] <-> mannosylinositol phosphorylceramide D (C26) [endoplasmic reticulum] | several | - | - | -
GDP-alpha-D-mannose transport | GDP-alpha-D-mannose [cytoplasm] <-> GDP-alpha-D-mannose [Golgi] | several | - | VRG4 [YGL225W] | -
5'-nucleotidase (GMP) | GMP + H2O -> guanosine + phosphate | cytoplasm | - | PHM8 [YER037W] or Alloascoidea_hylecoeti@Seq_335 or Candida_sojae@Seq_3351 or yHMPu5000034904_Ogataea_nonfermentans@Seq_2519 or Kuraishia_capsulata@Seq_1117 or Fusarium_graminearum@Seq_4952 or Candida_tropicalis@Seq_4072 or Candida_tropicalis@Seq_1528 or Saitoella_complicata@Seq_580 or yHMPu5000035688_Cyberlindnera_xylosilytica@Seq_4565 or Candida_sojae@Seq_2577 or Aspergillus_nidulans@Seq_5734 or yHMPu5000034932_Kuraishia_ogatae@Seq_5368 or Cyberlindnera_jadinii@Seq_1872 or yHMPu5000034748_Lipomyces_oligophaga@Seq_4095 or yHMPu5000034952_Citeromyces_siamensis@Seq_1655 | -
guanosine kinase | ATP + guanosine -> ADP + GMP + H+ | cytoplasm | - | - | -
RNA pseudoreaction | 0.0445348 AMP + 0.0432762 CMP + 0.0445348 GMP + 0.0579921 UMP -> RNA | cytoplasm | - | - | -
GMP transport via proton symport | H+ [extracellular] + GMP [extracellular] <-> GMP [cytoplasm] + H+ [cytoplasm] | several | - | - | -
guanosine transport | guanosine [cytoplasm] -> guanosine [mitochondrion] | several | - | - | -
spontaneous cis-aconitate(3-) to trans-aconitate | cis-aconitate <-> trans-aconitate | mitochondrion | - | - | -
spontaneous cis-aconitate(3-) to trans-aconitate | cis-aconitate <-> trans-aconitate | cytoplasm | - | - | -
trans-aconitate 3-methyltransferase | S-adenosyl-L-methionine + trans-aconitate -> (2E)-3-(methoxycarbonyl)pent-2-enedioic acid + S-adenosyl-L-homocysteine | cytoplasm | 2.1.1.145 | TMT1 [YER175C] | -
thioredoxin | hydrogen peroxide + TRX1 -> 2 H2O + TRX1 disulphide | nucleus | 1.11.1.15 | TRX2 [YGR209C] and DOT5 [YIL010W] | -
spontaneous kynurenic acid to quinaldic acid | kynurenic acid -> quinaldic acid | cytoplasm | - | - | -
spontaneous 2-amino-3-carboxymuconate-6-semialdehyde to quinolinate | 2-amino-3-carboxymuconate-6-semialdehyde -> H2O + quinolinate | cytoplasm | - | - | -
quinolinate transport | quinolinate [cytoplasm] <-> quinolinate [mitochondrion] | several | - | - | -
3-hydroxyacyl-thioester dehydratase (trans-but-2-enoyl-ACP) | 3-hydroxybutanoyl-ACP <-> H2O + trans-but-2-enoyl-ACP | mitochondrion | 4.2.1.- | HTD2 [YHR067W] | -
3-hydroxyacyl-thioester dehydratase (trans-hex-2-enoyl-ACP) | 3-hydroxyhexanoyl-ACP <-> H2O + trans-hex-2-enoyl-ACP | mitochondrion | 4.2.1.- | HTD2 [YHR067W] | -
3-hydroxyacyl-thioester dehydratase (trans-oct-2-enoyl-ACP) | 3-hydroxyoctanoyl-ACP <-> H2O + trans-oct-2-enoyl-ACP | mitochondrion | 4.2.1.- | HTD2 [YHR067W] | -
fatty-acid--CoA ligase (behenate), ER membrane | CoA + ATP + behenate <-> docosanoyl-CoA + AMP + diphosphate | endoplasmic reticulum membrane | - | FAT1 [YBR041W] | -
docosanoyl-CoA transport, cytoplasm-ER membrane | docosanoyl-CoA [cytoplasm] <-> docosanoyl-CoA [endoplasmic reticulum membrane] | several | - | - | -
fatty-acid--CoA ligase (behenate), lipid particle | CoA + ATP + behenate <-> diphosphate + AMP + docosanoyl-CoA | lipid particle | - | FAT1 [YBR041W] | -
docosanoyl-CoA transport, lipid particle-cytoplasm | docosanoyl-CoA [lipid particle] <-> docosanoyl-CoA [cytoplasm] | several | - | - | -
docosanoyl-CoA transport, cell envelope-cytoplasm | docosanoyl-CoA [cell envelope] <-> docosanoyl-CoA [cytoplasm] | several | - | - | -
2-enoyl-CoA hydratase (3-hydroxydecanoyl-CoA) | H2O + trans-dec-2-enoyl-CoA -> (R)-3-hydroxydecanoyl-CoA | peroxisome | 1.1.1.n12, 4.2.1.119 | FOX2 [YKR009C] | -
3-hydroxyacyl-CoA dehydrogenase (3-oxodecanoyl-CoA) | (R)-3-hydroxydecanoyl-CoA + NAD -> 3-oxodecanoyl-CoA + H+ + NADH | peroxisome | 1.1.1.n12, 4.2.1.119 | FOX2 [YKR009C] | -
2-enoyl-CoA hydratase (3-hydroxydodecanoyl-CoA) | H2O + trans-dodec-2-enoyl-CoA -> (R)-3-hydroxylauroyl-CoA | peroxisome | 1.1.1.n12, 4.2.1.119 | FOX2 [YKR009C] | -
3-hydroxyacyl-CoA dehydrogenase (3-oxododecanoyl-CoA) | (R)-3-hydroxylauroyl-CoA + NAD -> 3-oxolauroyl-CoA + H+ + NADH | peroxisome | 1.1.1.n12, 4.2.1.119 | FOX2 [YKR009C] | -
2-enoyl-CoA hydratase (3-hydroxytetradecanoyl-CoA) | H2O + trans-tetradec-2-enoyl-CoA -> (S)-3-hydroxytetradecanoyl-CoA | peroxisome | 1.1.1.n12, 4.2.1.119 | FOX2 [YKR009C] | -
3-hydroxyacyl-CoA dehydrogenase (3-oxotetradecanoyl-CoA) | (S)-3-hydroxytetradecanoyl-CoA + NAD -> 3-oxotetradecanoyl-CoA + H+ + NADH | peroxisome | 1.1.1.n12, 4.2.1.119 | FOX2 [YKR009C] | -
2-enoyl-CoA hydratase (3-hydroxyhexadecanoyl-CoA) | H2O + hexadec-2-enoyl-CoA -> (S)-3-hydroxypalmitoyl-CoA | peroxisome | 1.1.1.n12, 4.2.1.119 | FOX2 [YKR009C] | -
3-hydroxyacyl-CoA dehydrogenase (3-oxohexadecanoyl-CoA) | (S)-3-hydroxypalmitoyl-CoA + NAD -> 3-oxopalmitoyl-CoA + H+ + NADH | peroxisome | 1.1.1.n12, 4.2.1.119 | FOX2 [YKR009C] | -
2-enoyl-CoA hydratase (3-hydroxyoctadecanoyl-CoA) | H2O + trans-octadec-2-enoyl-CoA -> 3-hydroxyoctadecanoyl-CoA | peroxisome | 1.1.1.n12, 4.2.1.119 | FOX2 [YKR009C] | -
3-hydroxyacyl-CoA dehydrogenase (3-oxooctadecanoyl-CoA) | 3-hydroxyoctadecanoyl-CoA + NAD -> 3-oxooctadecanoyl-CoA + H+ + NADH | peroxisome | 1.1.1.n12, 4.2.1.119 | FOX2 [YKR009C] | -
2-enoyl-CoA hydratase (3-hydroxyhexacosanoyl-CoA) | H2O + trans-hexacos-2-enoyl-CoA -> (S)-3-hydroxyhexacosanoyl-CoA | peroxisome | 1.1.1.n12, 4.2.1.119 | FOX2 [YKR009C] | -
3-hydroxyacyl-CoA dehydrogenase (3-oxohexacosanoyl-CoA) | (S)-3-hydroxyhexacosanoyl-CoA + NAD -> 3-oxohexacosanoyl-CoA + H+ + NADH | peroxisome | 1.1.1.n12, 4.2.1.119 | FOX2 [YKR009C] | -
2-enoyl-CoA hydratase (3-hydroxybutanoyl-CoA) | H2O + but-2-enoyl-CoA -> (R)-3-hydroxybutanoyl-CoA | peroxisome | 1.1.1.n12, 4.2.1.119 | FOX2 [YKR009C] | -
3-hydroxyacyl-CoA dehydrogenase (3-oxobutanoyl-CoA) | NAD + (R)-3-hydroxybutanoyl-CoA -> H+ + NADH + acetoacetyl-CoA | peroxisome | 1.1.1.n12, 4.2.1.119 | FOX2 [YKR009C] | -
2-enoyl-CoA hydratase (3-hydroxyhexanoyl-CoA) | H2O + trans-hex-2-enoyl-CoA -> (R)-3-hydroxyhexanoyl-CoA | peroxisome | 1.1.1.n12, 4.2.1.119 | FOX2 [YKR009C] | -
3-hydroxyacyl-CoA dehydrogenase (3-oxohexanoyl-CoA) | NAD + (R)-3-hydroxyhexanoyl-CoA -> H+ + NADH + 3-oxohexanoyl-CoA | peroxisome | 1.1.1.n12, 4.2.1.119 | FOX2 [YKR009C] | -
2-enoyl-CoA hydratase (3-hydroxyoctanoyl-CoA) | H2O + trans-oct-2-enoyl-CoA -> (R)-3-hydroxyoctanoyl-CoA | peroxisome | 1.1.1.n12, 4.2.1.119 | FOX2 [YKR009C] | -
3-hydroxyacyl-CoA dehydrogenase (3-oxooctanoyl-CoA) | NAD + (R)-3-hydroxyoctanoyl-CoA -> H+ + NADH + 3-oxooctanoyl-CoA | peroxisome | 1.1.1.n12, 4.2.1.119 | FOX2 [YKR009C] | -
2-enoyl-CoA hydratase (3-hydroxyicosanoyl-CoA) | H2O + trans-icos-2-enoyl-CoA -> (R)-3-hydroxyicosanoyl-CoA | peroxisome | 1.1.1.n12, 4.2.1.119 | FOX2 [YKR009C] | -
3-hydroxyacyl-CoA dehydrogenase (3-oxoicosanoyl-CoA) | NAD + (R)-3-hydroxyicosanoyl-CoA -> H+ + NADH + 3-oxoicosanoyl-CoA | peroxisome | 1.1.1.n12, 4.2.1.119 | FOX2 [YKR009C] | -
2-enoyl-CoA hydratase (3-hydroxydocosanoyl-CoA) | H2O + trans-docos-2-enoyl-CoA -> (R)-3-hydroxydocosanoyl-CoA | peroxisome | 1.1.1.n12, 4.2.1.119 | FOX2 [YKR009C] | -
3-hydroxyacyl-CoA dehydrogenase (3-oxodocosanoyl-CoA) | NAD + (R)-3-hydroxydocosanoyl-CoA -> H+ + NADH + 3-oxodocosanoyl-CoA | peroxisome | 1.1.1.n12, 4.2.1.119 | FOX2 [YKR009C] | -
2-enoyl-CoA hydratase (3-hydroxytetracosanoyl-CoA) | H2O + trans-tetracos-2-enoyl-CoA -> (R)-3-hydroxytetracosanoyl-CoA | peroxisome | 1.1.1.n12, 4.2.1.119 | FOX2 [YKR009C] | -
3-hydroxyacyl-CoA dehydrogenase (3-oxotetracosanoyl-CoA) | NAD + (R)-3-hydroxytetracosanoyl-CoA -> H+ + NADH + 3-oxotetracosanoyl-CoA | peroxisome | 1.1.1.n12, 4.2.1.119 | FOX2 [YKR009C] | -
2-enoyl-CoA hydratase (3-hydroxy-cis-hexadec-9-enoyl-CoA) | H2O + trans-2,cis-9-hexadecadienoyl-CoA -> (R)-3-hydroxy-cis-hexadec-9-enoyl-CoA | peroxisome | 1.1.1.n12, 4.2.1.119 | FOX2 [YKR009C] | -
3-hydroxyacyl-CoA dehydrogenase (3-oxo-cis-hexadec-9-enoyl-CoA) | NAD + (R)-3-hydroxy-cis-hexadec-9-enoyl-CoA -> H+ + NADH + 3-oxo-cis-hexadec-9-enoyl-CoA | peroxisome | 1.1.1.n12, 4.2.1.119 | FOX2 [YKR009C] | -
2-enoyl-CoA hydratase (3-hydroxy-cis-tetradec-7-enoyl-CoA) | H2O + trans-2,cis-7-tetradecadienoyl-CoA -> (R)-3-hydroxy-cis-tetradec-7-enoyl-CoA | peroxisome | 1.1.1.n12, 4.2.1.119 | FOX2 [YKR009C] | -
3-hydroxyacyl-CoA dehydrogenase (3-oxo-cis-tetradec-7-enoyl-CoA) | NAD + (R)-3-hydroxy-cis-tetradec-7-enoyl-CoA -> H+ + NADH + 3-oxo-cis-tetradec-7-enoyl-CoA | peroxisome | 1.1.1.n12, 4.2.1.119 | FOX2 [YKR009C] | -
2-enoyl-CoA hydratase (3-hydroxy-cis-dodec-5-enoyl-CoA) | H2O + trans-2,cis-5-dodecadienoyl-CoA -> (R)-3-hydroxy-cis-dodec-5-enoyl-CoA | peroxisome | 1.1.1.n12, 4.2.1.119 | FOX2 [YKR009C] | -
3-hydroxyacyl-CoA dehydrogenase (3-oxo-cis-dodec-5-enoyl-CoA) | NAD + (R)-3-hydroxy-cis-dodec-5-enoyl-CoA -> H+ + NADH + 3-oxo-cis-dodec-5-enoyl-CoA | peroxisome | 1.1.1.n12, 4.2.1.119 | FOX2 [YKR009C] | -
2-enoyl-CoA hydratase (3-hydroxy-cis-octadec-9-enoyl-CoA) | H2O + trans-2,cis-9-octadecadienoyl-CoA -> (R)-3-hydroxy-cis-octadec-9-enoyl-CoA | peroxisome | 1.1.1.n12, 4.2.1.119 | FOX2 [YKR009C] | -
3-hydroxyacyl-CoA dehydrogenase (3-oxo-cis-octadec-9-enoyl-CoA) | NAD + (R)-3-hydroxy-cis-octadec-9-enoyl-CoA -> H+ + NADH + 3-oxo-cis-octadec-9-enoyl-CoA | peroxisome | 1.1.1.n12, 4.2.1.119 | FOX2 [YKR009C] | -
2-enoyl-CoA hydratase (3-hydroxy-cis-hexadec-7-enoyl-CoA) | H2O + trans-2,cis-7-hexadecadienoyl-CoA -> (R)-3-hydroxy-cis-hexadec-7-enoyl-CoA | peroxisome | 1.1.1.n12, 4.2.1.119 | FOX2 [YKR009C] | -
3-hydroxyacyl-CoA dehydrogenase (3-oxo-cis-hexadec-7-enoyl-CoA) | NAD + (R)-3-hydroxy-cis-hexadec-7-enoyl-CoA -> H+ + NADH + 3-oxo-cis-hexadec-7-enoyl-CoA | peroxisome | 1.1.1.n12, 4.2.1.119 | FOX2 [YKR009C] | -
2-enoyl-CoA hydratase (3-hydroxy-cis-tetradec-5-enoyl-CoA) | H2O + trans-2,cis-5-tetradecadienoyl-CoA -> (R)-3-hydroxy-cis-tetradec-5-enoyl-CoA | peroxisome | 1.1.1.n12, 4.2.1.119 | FOX2 [YKR009C] | -
3-hydroxyacyl-CoA dehydrogenase (3-oxo-cis-tetradec-5-enoyl-CoA) | NAD + (R)-3-hydroxy-cis-tetradec-5-enoyl-CoA -> H+ + NADH + 3-oxo-cis-tetradec-5-enoyl-CoA | peroxisome | 1.1.1.n12, 4.2.1.119 | FOX2 [YKR009C] | -
delta(3,5)-delta(2,4)-dienoyl-CoA isomerase (trans-3,cis-5-dodecadienoyl-CoA) | trans-3,cis-5-dodecadienoyl-CoA -> trans-2,trans-4-dodecadienoyl-CoA | peroxisome | 5.3.3.- | ECI1 [YLR284C] | -
delta(3,5)-delta(2,4)-dienoyl-CoA isomerase (trans-3,cis-5-tetradecadienoyl-CoA) | trans-3,cis-5-tetradecadienoyl-CoA -> trans-2,trans-4-tetradecadienoyl-CoA | peroxisome | 5.3.3.- | ECI1 [YLR284C] | -
PI 3,5-P2 phosphatase (1-16:0, 2-16:1), vacuolar membrane | H2O + 1-phosphatidyl-1D-myo-inositol 3,5-bisphosphate (1-16:0, 2-16:1) -> phosphate + 1-phosphatidyl-1D-myo-inositol 3-phosphate (1-16:0, 2-16:1) | vacuolar membrane | 3.1.3.- | VAC14 [YLR386W] and FIG4 [YNL325C] | -
1-phosphatidyl-1D-myo-inositol 3-phosphate (1-16:0, 2-16:1) transport, vacuolar membrane-ER membrane | 1-phosphatidyl-1D-myo-inositol 3-phosphate (1-16:0, 2-16:1) [vacuolar membrane] <-> 1-phosphatidyl-1D-myo-inositol 3-phosphate (1-16:0, 2-16:1) [endoplasmic reticulum membrane] | several | - | - | -
1-phosphatidyl-1D-myo-inositol 3-phosphate (1-16:0, 2-16:1) transport, vacuolar membrane-Golgi membrane | 1-phosphatidyl-1D-myo-inositol 3-phosphate (1-16:0, 2-16:1) [vacuolar membrane] <-> 1-phosphatidyl-1D-myo-inositol 3-phosphate (1-16:0, 2-16:1) [Golgi membrane] | several | - | - | -
PI 3,5-P2 phosphatase (1-16:1, 2-16:1), vacuolar membrane | H2O + 1-phosphatidyl-1D-myo-inositol 3,5-bisphosphate (1-16:1, 2-16:1) -> phosphate + 1-phosphatidyl-1D-myo-inositol 3-phosphate (1-16:1, 2-16:1) | vacuolar membrane | 3.1.3.- | VAC14 [YLR386W] and FIG4 [YNL325C] | -
1-phosphatidyl-1D-myo-inositol 3-phosphate (1-16:1, 2-16:1) transport, vacuolar membrane-ER membrane | 1-phosphatidyl-1D-myo-inositol 3-phosphate (1-16:1, 2-16:1) [vacuolar membrane] <-> 1-phosphatidyl-1D-myo-inositol 3-phosphate (1-16:1, 2-16:1) [endoplasmic reticulum membrane] | several | - | - | -
1-phosphatidyl-1D-myo-inositol 3-phosphate (1-16:1, 2-16:1) transport, vacuolar membrane-Golgi membrane | 1-phosphatidyl-1D-myo-inositol 3-phosphate (1-16:1, 2-16:1) [vacuolar membrane] <-> 1-phosphatidyl-1D-myo-inositol 3-phosphate (1-16:1, 2-16:1) [Golgi membrane] | several | - | - | -
PI 3,5-P2 phosphatase (1-18:0, 2-16:1), vacuolar membrane | H2O + 1-phosphatidyl-1D-myo-inositol 3,5-bisphosphate (1-18:0, 2-16:1) -> phosphate + 1-phosphatidyl-1D-myo-inositol 3-phosphate (1-18:0, 2-16:1) | vacuolar membrane | 3.1.3.- | VAC14 [YLR386W] and FIG4 [YNL325C] | -
1-phosphatidyl-1D-myo-inositol 3-phosphate (1-18:0, 2-16:1) transport, vacuolar membrane-ER membrane | 1-phosphatidyl-1D-myo-inositol 3-phosphate (1-18:0, 2-16:1) [vacuolar membrane] <-> 1-phosphatidyl-1D-myo-inositol 3-phosphate (1-18:0, 2-16:1) [endoplasmic reticulum membrane] | several | - | - | -
1-phosphatidyl-1D-myo-inositol 3-phosphate (1-18:0, 2-16:1) transport, vacuolar membrane-Golgi membrane | 1-phosphatidyl-1D-myo-inositol 3-phosphate (1-18:0, 2-16:1) [vacuolar membrane] <-> 1-phosphatidyl-1D-myo-inositol 3-phosphate (1-18:0, 2-16:1) [Golgi membrane] | several | - | - | -
PI 3,5-P2 phosphatase (1-18:1, 2-16:1), vacuolar membrane | H2O + 1-phosphatidyl-1D-myo-inositol 3,5-bisphosphate (1-18:1, 2-16:1) -> phosphate + 1-phosphatidyl-1D-myo-inositol 3-phosphate (1-18:1, 2-16:1) | vacuolar membrane | 3.1.3.- | VAC14 [YLR386W] and FIG4 [YNL325C] | -
1-phosphatidyl-1D-myo-inositol 3-phosphate (1-18:1, 2-16:1) transport, vacuolar membrane-ER membrane | 1-phosphatidyl-1D-myo-inositol 3-phosphate (1-18:1, 2-16:1) [vacuolar membrane] <-> 1-phosphatidyl-1D-myo-inositol 3-phosphate (1-18:1, 2-16:1) [endoplasmic reticulum membrane] | several | - | - | -
1-phosphatidyl-1D-myo-inositol 3-phosphate (1-18:1, 2-16:1) transport, vacuolar membrane-Golgi membrane | 1-phosphatidyl-1D-myo-inositol 3-phosphate (1-18:1, 2-16:1) [vacuolar membrane] <-> 1-phosphatidyl-1D-myo-inositol 3-phosphate (1-18:1, 2-16:1) [Golgi membrane] | several | - | - | -
PI 3,5-P2 phosphatase (1-16:0, 2-18:1), vacuolar membrane | H2O + 1-phosphatidyl-1D-myo-inositol 3,5-bisphosphate (1-16:0, 2-18:1) -> phosphate + 1-phosphatidyl-1D-myo-inositol 3-phosphate (1-16:0, 2-18:1) | vacuolar membrane | 3.1.3.- | VAC14 [YLR386W] and FIG4 [YNL325C] | -
1-phosphatidyl-1D-myo-inositol 3-phosphate (1-16:0, 2-18:1) transport, vacuolar membrane-ER membrane | 1-phosphatidyl-1D-myo-inositol 3-phosphate (1-16:0, 2-18:1) [vacuolar membrane] <-> 1-phosphatidyl-1D-myo-inositol 3-phosphate (1-16:0, 2-18:1) [endoplasmic reticulum membrane] | several | - | - | -
1-phosphatidyl-1D-myo-inositol 3-phosphate (1-16:0, 2-18:1) transport, vacuolar membrane-Golgi membrane | 1-phosphatidyl-1D-myo-inositol 3-phosphate (1-16:0, 2-18:1) [vacuolar membrane] <-> 1-phosphatidyl-1D-myo-inositol 3-phosphate (1-16:0, 2-18:1) [Golgi membrane] | several | - | - | -
PI 3,5-P2 phosphatase (1-16:1, 2-18:1), vacuolar membrane | H2O + 1-phosphatidyl-1D-myo-inositol 3,5-bisphosphate (1-16:1, 2-18:1) -> phosphate + 1-phosphatidyl-1D-myo-inositol 3-phosphate (1-16:1, 2-18:1) | vacuolar membrane | 3.1.3.- | VAC14 [YLR386W] and FIG4 [YNL325C] | -
1-phosphatidyl-1D-myo-inositol 3-phosphate (1-16:1, 2-18:1) transport, vacuolar membrane-ER membrane | 1-phosphatidyl-1D-myo-inositol 3-phosphate (1-16:1, 2-18:1) [vacuolar membrane] <-> 1-phosphatidyl-1D-myo-inositol 3-phosphate (1-16:1, 2-18:1) [endoplasmic reticulum membrane] | several | - | - | -
1-phosphatidyl-1D-myo-inositol 3-phosphate (1-16:1, 2-18:1) transport, vacuolar membrane-Golgi membrane | 1-phosphatidyl-1D-myo-inositol 3-phosphate (1-16:1, 2-18:1) [vacuolar membrane] <-> 1-phosphatidyl-1D-myo-inositol 3-phosphate (1-16:1, 2-18:1) [Golgi membrane] | several | - | - | -
PI 3,5-P2 phosphatase (1-18:0, 2-18:1), vacuolar membrane | H2O + 1-phosphatidyl-1D-myo-inositol 3,5-bisphosphate (1-18:0, 2-18:1) -> phosphate + 1-phosphatidyl-1D-myo-inositol 3-phosphate (1-18:0, 2-18:1) | vacuolar membrane | 3.1.3.- | VAC14 [YLR386W] and FIG4 [YNL325C] | -
1-phosphatidyl-1D-myo-inositol 3-phosphate (1-18:0, 2-18:1) transport, vacuolar membrane-ER membrane | 1-phosphatidyl-1D-myo-inositol 3-phosphate (1-18:0, 2-18:1) [vacuolar membrane] <-> 1-phosphatidyl-1D-myo-inositol 3-phosphate (1-18:0, 2-18:1) [endoplasmic reticulum membrane] | several | - | - | -
1-phosphatidyl-1D-myo-inositol 3-phosphate (1-18:0, 2-18:1) transport, vacuolar membrane-Golgi membrane | 1-phosphatidyl-1D-myo-inositol 3-phosphate (1-18:0, 2-18:1) [vacuolar membrane] <-> 1-phosphatidyl-1D-myo-inositol 3-phosphate (1-18:0, 2-18:1) [Golgi membrane] | several | - | - | -
PI 3,5-P2 phosphatase (1-18:1, 2-18:1), vacuolar membrane | H2O + 1-phosphatidyl-1D-myo-inositol 3,5-bisphosphate (1-18:1, 2-18:1) -> phosphate + 1-phosphatidyl-1D-myo-inositol 3-phosphate (1-18:1, 2-18:1) | vacuolar membrane | 3.1.3.- | VAC14 [YLR386W] and FIG4 [YNL325C] | -
1-phosphatidyl-1D-myo-inositol 3-phosphate (1-18:1, 2-18:1) transport, vacuolar membrane-ER membrane | 1-phosphatidyl-1D-myo-inositol 3-phosphate (1-18:1, 2-18:1) [vacuolar membrane] <-> 1-phosphatidyl-1D-myo-inositol 3-phosphate (1-18:1, 2-18:1) [endoplasmic reticulum membrane] | several | - | - | -
1-phosphatidyl-1D-myo-inositol 3-phosphate (1-18:1, 2-18:1) transport, vacuolar membrane-Golgi membrane | 1-phosphatidyl-1D-myo-inositol 3-phosphate (1-18:1, 2-18:1) [vacuolar membrane] <-> 1-phosphatidyl-1D-myo-inositol 3-phosphate (1-18:1, 2-18:1) [Golgi membrane] | several | - | - | -
lysoPA phosphatase (16:0), cytoplasm | H2O + 1-acyl-sn-glycerol 3-phosphate (16:0) -> phosphate + 1-monoglyceride (16:0) | cytoplasm | - | PHM8 [YER037W] | -
lysoPA phosphatase (16:1), cytoplasm | H2O + 1-acyl-sn-glycerol 3-phosphate (16:1) -> phosphate + 1-monoglyceride (16:1) | cytoplasm | - | PHM8 [YER037W] | -
lysoPA phosphatase (18:0), cytoplasm | H2O + 1-acyl-sn-glycerol 3-phosphate (18:0) -> phosphate + 1-monoglyceride (18:0) | cytoplasm | - | PHM8 [YER037W] | -
lysoPA phosphatase (18:1), cytoplasm | H2O + 1-acyl-sn-glycerol 3-phosphate (18:1) -> phosphate + 1-monoglyceride (18:1) | cytoplasm | - | PHM8 [YER037W] | -
lysoPA phosphatase (16:0), Golgi membrane | H2O + 1-acyl-sn-glycerol 3-phosphate (16:0) -> phosphate + 1-monoglyceride (16:0) | Golgi membrane | 3.1.3.-, 3.1.3.4 | LPP1 [YDR503C] | -
lysoPA phosphatase (16:1), Golgi membrane | H2O + 1-acyl-sn-glycerol 3-phosphate (16:1) -> phosphate + 1-monoglyceride (16:1) | Golgi membrane | 3.1.3.-, 3.1.3.4 | LPP1 [YDR503C] | -
lysoPA phosphatase (18:0), Golgi membrane | H2O + 1-acyl-sn-glycerol 3-phosphate (18:0) -> phosphate + 1-monoglyceride (18:0) | Golgi membrane | 3.1.3.-, 3.1.3.4 | LPP1 [YDR503C] | -
lysoPA phosphatase (18:1), Golgi membrane | H2O + 1-acyl-sn-glycerol 3-phosphate (18:1) -> phosphate + 1-monoglyceride (18:1) | Golgi membrane | 3.1.3.-, 3.1.3.4 | LPP1 [YDR503C] | -
taurcholate via ABC system | ATP [cytoplasm] + H2O [cytoplasm] + taurocholic acid [cytoplasm] -> ADP [cytoplasm] + H+ [cytoplasm] + phosphate [cytoplasm] + taurocholic acid [vacuole] | several | - | YBT1 [YLL048C] | -
(R)-mevalonate transport | (R)-mevalonate [extracellular] <-> (R)-mevalonate [cytoplasm] | several | - | - | -
(R,R)-butanediol transport | (R,R)-2,3-butanediol [cytoplasm] <-> (R,R)-2,3-butanediol [extracellular] | several | - | - | -
4-aminobutyrate transport | gamma-aminobutyrate [extracellular] + H+ [extracellular] -> gamma-aminobutyrate [cytoplasm] + H+ [cytoplasm] | several | - | UGA4 [YDL210W] or PUT4 [YOR348C] | -
5-aminolevulinate transport | 5-aminolevulinate [extracellular] + H+ [extracellular] -> 5-aminolevulinate [cytoplasm] + H+ [cytoplasm] | several | - | UGA4 [YDL210W] | -
5-aminolevulinate transport | 5-aminolevulinate [cytoplasm] <-> 5-aminolevulinate [mitochondrion] | several | - | - | -
5-formyltetrahydrofolic acid transport | 5-formyltetrahydrofolic acid [extracellular] <-> 5-formyltetrahydrofolic acid [cytoplasm] | several | - | - | -
5-formyltetrahydrofolate:10-formyltetrahydrofolate isomerase | 5-formyltetrahydrofolic acid + ATP + H2O -> 10-formyl-THF + ADP + H+ + phosphate | cytoplasm | - | FAU1 [YER183C] | -
L-tyrosine N-formyltransferase | 10-formyl-THF + L-tyrosine -> H+ + N-formyl-L-tyrosine + THF | cytoplasm | - | DIT1 [YDR403W] | -
adenine transport | adenine [extracellular] + H+ [extracellular] -> adenine [cytoplasm] + H+ [cytoplasm] | several | - | FCY2 [YER056C] or TPN1 [YGL186C] | -
adenine transport | adenine [cytoplasm] <-> adenine [mitochondrion] | several | - | - | -
adenosine transport | adenosine [extracellular] + H+ [extracellular] -> adenosine [cytoplasm] + H+ [cytoplasm] | several | - | FUN26 [YAL022C] | -
ADP/ATP transporter | ADP [cytoplasm] + ATP [mitochondrion] <-> ADP [mitochondrion] + ATP [cytoplasm] | several | - | PET9 [YBL030C] or AAC1 [YMR056C] | -
ADP/ATP transporter | ADP [peroxisome] + ATP [cytoplasm] + H+ [peroxisome] -> ADP [cytoplasm] + ATP [peroxisome] + H+ [cytoplasm] | several | - | ANT1 [YPR128C] | -
allantoate uniport | allantoate [extracellular] -> allantoate [cytoplasm] | several | - | DAL5 [YJR152W] | -
allantoin uniport | allantoin [extracellular] -> allantoin [cytoplasm] | several | - | FUI1 [YBL042C] | -
ammonia transport | ammonium [extracellular] <-> ammonium [cytoplasm] | several | - | ATO3 [YDR384C] or MEP1 [YGR121C] or MEP2 [YNL142W] or yHMPu5000034605_Spencermartinsiella_europaea@Seq_1557 | -
AMP/ATP transporter | AMP [peroxisome] + ATP [cytoplasm] + H+ [peroxisome] -> AMP [cytoplasm] + ATP [peroxisome] + H+ [cytoplasm] | several | - | ANT1 [YPR128C] | -
biotin uptake | biotin [extracellular] + H+ [extracellular] -> biotin [cytoplasm] + H+ [cytoplasm] | several | - | VHT1 [YGR065C] | -
coenzyme A transport | CoA [cytoplasm] -> CoA [mitochondrion] | several | - | LEU5 [YHR002W] | -
CTP transport | CMP [mitochondrion] + CTP [cytoplasm] + H+ [cytoplasm] -> CMP [cytoplasm] + CTP [mitochondrion] + H+ [mitochondrion] | several | - | RIM2 [YBR192W] | -
CTP transport, mitochondrion-mitochondrial membrane | CTP [mitochondrion] <-> CTP [mitochondrial membrane] | several | - | RIM2 [YBR192W] | -
CTP:phosphatidate cytidyltransferase | CTP + phosphatidate <-> diphosphate + H+ + CDP-diacylglycerol | mitochondrion | 2.7.7.41 | TAM41 [YGR046W] | -
CTP/CMP antiport | CMP [mitochondrion] + CTP [cytoplasm] + 2 H+ [cytoplasm] -> CMP [cytoplasm] + CTP [mitochondrion] + 2 H+ [mitochondrion] | several | - | RIM2 [YBR192W] | -
cytidine transport | cytidine [extracellular] + H+ [extracellular] -> cytidine [cytoplasm] + H+ [cytoplasm] | several | - | FUN26 [YAL022C] | -
cytosine transport | cytosine [extracellular] + H+ [extracellular] -> cytosine [cytoplasm] + H+ [cytoplasm] | several | - | FCY2 [YER056C] or TPN1 [YGL186C] | -
D-lactate transport | (R)-lactate [extracellular] + H+ [extracellular] <-> (R)-lactate [cytoplasm] + H+ [cytoplasm] | several | - | JEN1 [YKL217W] | -
D-lactate transport | (R)-lactate [cytoplasm] + H+ [cytoplasm] -> (R)-lactate [mitochondrion] + H+ [mitochondrion] | several | - | - | -
episterol transport | episterol [extracellular] <-> episterol [cytoplasm] | several | - | PDR10 [YOR328W] | -
episterol transport, cytoplasm-ER membrane | episterol [cytoplasm] <-> episterol [endoplasmic reticulum membrane] | several | - | - | -
episterol transport, ER membrane-lipid particle | episterol [endoplasmic reticulum membrane] <-> episterol [lipid particle] | several | - | - | -
ergosterol transport | ergosterol [extracellular] <-> ergosterol [cytoplasm] | several | - | PDR10 [YOR328W] | -
UDP-glucose:ergosterol glucosyltransferase | ergosterol + UDP-D-glucose -> ergosterol 3-beta-D-glucoside + H+ + UDP | cytoplasm | 2.4.1.173 | ATG26 [YLR189C] | -
ergosterol transport | ergosterol [cell envelope] <-> ergosterol [cytoplasm] | several | - | PDR10 [YOR328W] | -
ergosterol transport | ergosterol [endoplasmic reticulum] <-> ergosterol [cytoplasm] | several | - | - | -
ergosterol transport | ergosterol [cytoplasm] <-> ergosterol [lipid particle] | several | - | - | -
ergosterol transport | ergosterol [cytoplasm] <-> ergosterol [cell envelope] | several | - | PDR10 [YOR328W] | -
ergosterol transport, cytoplasm-ER membrane | ergosterol [cytoplasm] <-> ergosterol [endoplasmic reticulum membrane] | several | - | - | -
ergosterol transport, ER-ER membrane | ergosterol [endoplasmic reticulum] <-> ergosterol [endoplasmic reticulum membrane] | several | - | - | -
lipid backbone pseudoreaction | 0.0069103 1-phosphatidyl-1D-myo-inositol backbone + 0.0265829 ergosterol + 0.0068058 ergosterol ester backbone + 0.0014801 fatty acid backbone + 0.0059508 phosphatidyl-L-serine backbone + 0.025783 phosphatidylcholine backbone + 0.0069293 phosphatidylethanolamine backbone + 0.0068571 triglyceride backbone -> lipid backbone | cytoplasm | - | - | -
ethanolamine transport | ethanolamine [extracellular] <-> ethanolamine [cytoplasm] | several | - | HNM1 [YGL077C] | -
fadH2 transport | FADH2 [mitochondrion] -> FADH2 [cytoplasm] | several | - | FLX1 [YIL134W] | -
fecosterol transport | fecosterol [extracellular] <-> fecosterol [cytoplasm] | several | - | PDR10 [YOR328W] | -
fecosterol transport | fecosterol [cell envelope] <-> fecosterol [cytoplasm] | several | - | PDR10 [YOR328W] | -
fecosterol transport, cytoplasm-ER membrane | fecosterol [cytoplasm] <-> fecosterol [endoplasmic reticulum membrane] | several | - | - | -
fecosterol transport, ER membrane-lipid particle | fecosterol [endoplasmic reticulum membrane] <-> fecosterol [lipid particle] | several | - | - | -
folic acid transport | folate [extracellular] <-> folate [cytoplasm] | several | - | - | -
glutathione transport | glutathione [extracellular] -> glutathione [cytoplasm] | several | - | OPT1 [YJL212C] | -
reduced glutathione via ABC system | ATP [cytoplasm] + glutathione [cytoplasm] + H2O [cytoplasm] -> ADP [cytoplasm] + glutathione [vacuole] + H+ [cytoplasm] + phosphate [cytoplasm] | several | - | YBT1 [YLL048C] | -
glutathione transport | glutathione [cytoplasm] <-> glutathione [vacuole] | several | - | YBT1 [YLL048C] | -
(5-glutamyl)-peptide:amino-acid 5-glutamyltransferase | glutathione + H2O -> L-cysteinylglycine + L-glutamate | cytoplasm | 3.4.-.- | DUG2 [YBR281C] and DUG3 [YNL191W] | -
Glutathione-specific gamma-glutamylcyclotransferase (Gamma-GCG) (EC 4.3.2.-) | glutathione -> L-cysteinylglycine + 5-oxo-L-proline | cytoplasm | 4.3.2.- | GCG1 [YER163C] | -
5-oxo-L-proline amidohydrolase (ATP-hydrolysing) | ATP + 2 H2O + 5-oxo-L-proline -> ADP + H+ + L-glutamate + phosphate | cytoplasm | 3.5.2.9 | OXP1 [YKL215C] | -
Glutathione S-transferase 1 (EC 2.5.1.18) (GST-I) | glutathione + RX <-> HX + R-S-glutathione | cytoplasm | 2.5.1.18 | GAD1 [YMR250W] or VPS501 [YKR078W] | -
glutathione:dehydroascorbate oxidoreductase | 2 glutathione + dehydroascorbate <-> glutathione disulfide + ascorbate | cytoplasm | 2.5.1.18, 1.8.5.1 | VPS501 [YKR078W] | -
glutathione transport | glutathione [cytoplasm] <-> glutathione [endoplasmic reticulum] | several | - | - | -